A KEGG organism pathway
Organism: Brucella canis Oliveri (Prokaryotes > Bacteria > Alphaproteobacteria > Brucella)
The steps and any description are KEGG's general ones. This genome's genes are matched to them by orthology.

## Reaction sequence 1
(1) Uracil <=> 5,6-Dihydrouracil. 5,6-Dihydrouracil + NAD+ <=> Uracil + NADH + H+ (R00977, EC 1.3.1.1). Catalysed by dihydropyrimidine dehydrogenase (NAD+) subunit PreT: BCOUA_I0283; dihydropyrimidine dehydrogenase (NAD+) subunit PreA: BCOUA_I0282.
(2) 5,6-Dihydrouracil <=> 3-Ureidopropionate. 5,6-Dihydrouracil + H2O <=> 3-Ureidopropionate (R02269, EC 3.5.2.2). Catalysed by dihydropyrimidinase: dhT (BCOUA_I0278).
(3) 3-Ureidopropionate => beta-Alanine. 3-Ureidopropionate + H2O <=> beta-Alanine + CO2 + Ammonia (R00905, EC 3.5.1.6). Catalysed by beta-ureidopropionase / N-carbamoyl-L-amino-acid hydrolase: BCOUA_I0279.
(4) New starting compound: Thymine <=> (R)-5,6-Dihydrothymine. (R)-5,6-Dihydrothymine + NAD+ <=> Thymine + NADH + H+ (R11026, EC 1.3.1.1). Catalysed by dihydropyrimidine dehydrogenase (NAD+) subunit PreT: BCOUA_I0283; dihydropyrimidine dehydrogenase (NAD+) subunit PreA: BCOUA_I0282.
(5) (R)-5,6-Dihydrothymine <=> (R)-3-Ureidoisobutyrate. (R)-5,6-Dihydrothymine + H2O <=> (R)-3-Ureidoisobutyrate (R03055, EC 3.5.2.2). Catalysed by dihydropyrimidinase: dhT.
(6) (R)-3-Ureidoisobutyrate => (R)-3-Amino-2-methylpropanoate. (R)-3-Ureidoisobutyrate + H2O <=> (R)-3-Amino-2-methylpropanoate + CO2 + Ammonia (R04666, EC 3.5.1.6). Catalysed by beta-ureidopropionase / N-carbamoyl-L-amino-acid hydrolase: BCOUA_I0279.

## Reaction sequence 2
(1) UDP => dUDP. dUDP + Thioredoxin disulfide + H2O <=> Thioredoxin + UDP (R02018, EC 1.17.4.1). Catalysed by ribonucleoside-diphosphate reductase alpha chain: BCOUA_I1043, nrdE (BCOUA_II0316); ribonucleoside-diphosphate reductase beta chain: nrdF (BCOUA_II0317).
(2) dUDP <=> dUTP. ATP + dUDP <=> ADP + dUTP (R02331, EC 2.7.4.6). Catalysed by nucleoside-diphosphate kinase: ndk (BCOUA_I0694).
(3) dUTP => dUMP. dUTP + H2O <=> dUMP + Diphosphate (R02100, EC 3.6.1.23). Catalysed by dUTP diphosphatase: dut (BCOUA_I1675).
(4) dUMP => dTMP. dUMP + 5,10-Methylenetetrahydrofolate <=> Dihydrofolate + dTMP (R02101, EC 2.1.1.45). Catalysed by thymidylate synthase: thyA (BCOUA_I1399).
(5) dTMP => dTDP. ATP + dTMP <=> ADP + dTDP (R02094, EC 2.7.4.9). Catalysed by dTMP kinase: tmk (BCOUA_I0992).
(6) dTDP <=> dTTP. ATP + dTDP <=> ADP + dTTP (R02093, EC 2.7.4.6). Catalysed by nucleoside-diphosphate kinase: ndk.

## Reaction sequence 3
(1) UMP <=> UDP. ATP + UMP <=> ADP + UDP (R00158, EC 2.7.4.22). Catalysed by uridylate kinase: pyrH (BCOUA_I1160).
(2) UDP <=> UTP. ATP + UDP <=> ADP + UTP (R00156, EC 2.7.4.6). Catalysed by nucleoside-diphosphate kinase: ndk.
(3) UTP => CTP. ATP + UTP + Ammonia <=> ADP + Orthophosphate + CTP (R00571, EC 6.3.4.2). Catalysed by CTP synthase: pyrG (BCOUA_I1134). Alternatively: ATP + UTP + L-Glutamine + H2O <=> ADP + Orthophosphate + CTP + L-Glutamate (R00573, EC 6.3.4.2). Catalysed by CTP synthase: pyrG.
(4) CTP <=> CDP. ATP + CDP <=> ADP + CTP (R00570, EC 2.7.4.6). Catalysed by nucleoside-diphosphate kinase: ndk.

## Reaction sequence 4
(1) ADP => dADP. dADP + Thioredoxin disulfide + H2O <=> Thioredoxin + ADP (R02017, EC 1.17.4.1). Catalysed by ribonucleoside-diphosphate reductase alpha chain: BCOUA_I1043, nrdE; ribonucleoside-diphosphate reductase beta chain: nrdF.
(2) dADP => dATP. ATP + dADP <=> ADP + dATP (R01137, EC 2.7.4.6). Catalysed by nucleoside-diphosphate kinase: ndk.
(3) New starting compound: GDP => dGDP. dGDP + Thioredoxin disulfide + H2O <=> GDP + Thioredoxin (R02019, EC 1.17.4.1). Catalysed by ribonucleoside-diphosphate reductase alpha chain: BCOUA_I1043, nrdE; ribonucleoside-diphosphate reductase beta chain: nrdF.
(4) dGDP => dGTP. ATP + dGDP <=> ADP + dGTP (R01857, EC 2.7.4.6). Catalysed by nucleoside-diphosphate kinase: ndk.
(5) New starting compound: CDP => dCDP. dCDP + Thioredoxin disulfide + H2O <=> Thioredoxin + CDP (R02024, EC 1.17.4.1). Catalysed by ribonucleoside-diphosphate reductase alpha chain: BCOUA_I1043, nrdE; ribonucleoside-diphosphate reductase beta chain: nrdF.
(6) dCDP <=> dCTP. ATP + dCDP <=> ADP + dCTP (R02326, EC 2.7.4.6). Catalysed by nucleoside-diphosphate kinase: ndk.
(7) New starting compound: UDP => dUDP. Reaction R02018 (BCOUA_I1043, nrdE, nrdF), as in step 1 of reaction sequence 2.
(8) dUDP <=> dUTP. Reaction R02331 (ndk), as in step 2 of reaction sequence 2.

## Reaction sequence 5
(1) L-Glutamine => Carbamoyl phosphate. 2 ATP + L-Glutamine + HCO3- + H2O <=> 2 ADP + Orthophosphate + L-Glutamate + Carbamoyl phosphate (R00575, EC 6.3.5.5). Catalysed by carbamoyl-phosphate synthase large subunit: carB (BCOUA_I1488); carbamoyl-phosphate synthase small subunit: carA (BCOUA_I1483).
(2) Carbamoyl phosphate => N-Carbamoyl-L-aspartate. Carbamoyl phosphate + L-Aspartate <=> Orthophosphate + N-Carbamoyl-L-aspartate (R01397, EC 2.1.3.2). Catalysed by aspartate carbamoyltransferase catalytic subunit: pyrB (BCOUA_II0599).
(3) N-Carbamoyl-L-aspartate <=> (S)-Dihydroorotate. (S)-Dihydroorotate + H2O <=> N-Carbamoyl-L-aspartate (R01993, EC 3.5.2.3). Catalysed by dihydroorotase: pyrC-1 (BCOUA_I0668), pyrC-2 (BCOUA_II0600).
(4) (S)-Dihydroorotate <=> Orotate. (S)-Dihydroorotate + Quinone <=> Orotate + Hydroquinone (R01868, EC 1.3.5.2). Catalysed by dihydroorotate dehydrogenase: pyrD (BCOUA_I0311).
(5) Orotate + 5-Phospho-alpha-D-ribose 1-diphosphate <=> Orotidine 5'-phosphate. Orotidine 5'-phosphate + Diphosphate <=> Orotate + 5-Phospho-alpha-D-ribose 1-diphosphate (R01870, EC 2.4.2.10). Catalysed by orotate phosphoribosyltransferase: pyrE (BCOUA_I0653).
(6) Orotidine 5'-phosphate => UMP. Orotidine 5'-phosphate <=> UMP + CO2 (R00965, EC 4.1.1.23). Catalysed by orotidine-5'-phosphate decarboxylase: pyrF (BCOUA_I2128).

## Further reactions
- Uracil => UMP. UMP + Diphosphate <=> Uracil + 5-Phospho-alpha-D-ribose 1-diphosphate (R00966, EC 2.4.2.9). Catalysed by uracil phosphoribosyltransferase: upp (BCOUA_II1067).
- UMP => Uridine. UMP + H2O <=> Uridine + Orthophosphate (R00963, EC 3.1.3.5). Catalysed by 5'/3'-nucleotidase: surE (BCOUA_I0886).
- dUMP => dUDP. ATP + dUMP <=> ADP + dUDP (R02098, EC 2.7.4.9). Catalysed by dTMP kinase: tmk.
- dUMP => Deoxyuridine. dUMP + H2O <=> Deoxyuridine + Orthophosphate (R02102, EC 3.1.3.5, 3.1.3.89). Catalysed by 5'/3'-nucleotidase: surE; 5'-nucleotidase: BCOUA_I0666.
- dTMP => Thymidine. dTMP + H2O <=> Thymidine + Orthophosphate (R01569, EC 3.1.3.5, 3.1.3.89). Catalysed by 5'/3'-nucleotidase: surE; 5'-nucleotidase: BCOUA_I0666.
- dTTP => dTMP. dTTP + H2O <=> dTMP + Diphosphate (R11323, EC 3.6.1.9, 3.6.1.-). Catalysed by nucleoside triphosphate diphosphatase: BCOUA_I1067; nucleoside triphosphate pyrophosphatase: maf-1 (BCOUA_I0248), maf-2 (BCOUA_I2068).
- UTP => UMP. UTP + H2O <=> UMP + Diphosphate (R00662, EC 3.6.1.9, 3.6.1.-). Catalysed by nucleoside triphosphate diphosphatase: BCOUA_I1067; nucleoside triphosphate pyrophosphatase: maf-1, maf-2.
- CTP => CMP. CTP + H2O <=> CMP + Diphosphate (R00515, EC 3.6.1.9, 3.6.1.-). Catalysed by nucleoside triphosphate diphosphatase: BCOUA_I1067; nucleoside triphosphate pyrophosphatase: maf-1, maf-2.
- CMP => Cytidine. CMP + H2O <=> Cytidine + Orthophosphate (R00511, EC 3.1.3.5). Catalysed by 5'/3'-nucleotidase: surE.
- CMP <=> CDP. ATP + CMP <=> ADP + CDP (R00512, EC 2.7.4.25). Catalysed by CMP/dCMP kinase: cmk (BCOUA_I0026).
- dCMP => Deoxycytidine. dCMP + H2O <=> Deoxycytidine + Orthophosphate (R01664, EC 3.1.3.5, 3.1.3.89). Catalysed by 5'/3'-nucleotidase: surE; 5'-nucleotidase: BCOUA_I0666.
- dCMP <=> dCDP. ATP + dCMP <=> ADP + dCDP (R01665, EC 2.7.4.25). Catalysed by CMP/dCMP kinase: cmk.
- 2'-Deoxy-5-hydroxymethylcytidine-5'-diphosphate => 2'-Deoxy-5-hydroxymethylcytidine-5'-triphosphate. 2'-Deoxy-5-hydroxymethylcytidine-5'-diphosphate + ATP <=> 2'-Deoxy-5-hydroxymethylcytidine-5'-triphosphate + ADP (R00139, EC 2.7.4.6). Catalysed by nucleoside-diphosphate kinase: ndk.
- dCTP => dUTP. dCTP + H2O <=> dUTP + Ammonia (R02325, EC 3.5.4.13). Catalysed by dCTP deaminase: BCOUA_I0306.
- 2',3'-Cyclic UMP => 3'-UMP. 2',3'-Cyclic UMP + H2O <=> 3'-UMP (R03538, EC 3.1.4.16). Catalysed by 2',3'-cyclic-nucleotide 2'-phosphodiesterase: BCOUA_I1722.
- 3'-UMP => Uridine. 3'-UMP + H2O <=> Uridine + Orthophosphate (R01877, EC 3.1.3.6). Catalysed by 5'/3'-nucleotidase: surE.
- 2',3'-Cyclic CMP => 3'-CMP. 2',3'-Cyclic CMP + H2O <=> 3'-CMP (R03929, EC 3.1.4.16). Catalysed by 2',3'-cyclic-nucleotide 2'-phosphodiesterase: BCOUA_I1722.
- 3'-CMP => Cytidine. 3'-CMP + H2O <=> Cytidine + Orthophosphate (R02370, EC 3.1.3.6). Catalysed by 5'/3'-nucleotidase: surE.

This pathway is Pyrimidine metabolism - Brucella canis Oliveri.
KEGG pathway bol00240
Class: Metabolism > Nucleotide metabolism

## Modules complete in this genome
- Pyrimidine degradation, uracil => beta-alanine, thymine => 3-aminoisobutanoate (M00046)
- Pyrimidine ribonucleotide biosynthesis, UMP => UDP/UTP,CDP/CTP (M00052)
- Deoxyribonucleotide biosynthesis, ADP/GDP/CDP/UDP => dATP/dGTP/dCTP/dUTP (M00053)
- Pyrimidine deoxyribonucleotide biosynthesis, UDP => dTTP (M00938)
